# Cardiolipin Biosynthesis CL(i-13:0/i-18:0/i-13:0/i-16:0) (SMP0058985, PW059921)

Organism: Homo sapiens
Category: Disease

## Reactions and transport
1. NADH + Dihydroxyacetone phosphate + Hydrogen Ion => NAD + Glycerol 3-phosphate; catalyst: Glycerol-3-phosphate dehydrogenase [NAD(+)], cytoplasmic (GPD1)
2. Isotridecanoyl-CoA + Glycerol 3-phosphate => Coenzyme A + LPA(i-13:0/0:0); catalyst: Glycerol-3-phosphate acyltransferase 1, mitochondrial (GPAM)
3. LPA(i-13:0/0:0) + Isooctadecanoyl-CoA => Coenzyme A + PA(i-13:0/i-18:0); catalyst: 1-acyl-sn-glycerol-3-phosphate acyltransferase epsilon (AGPAT5)
4. Cytidine triphosphate + PA(i-13:0/i-18:0) => CDP-DG(i-13:0/i-18:0) + Pyrophosphate; catalyst: Phosphatidate cytidylyltransferase 2 (CDS2); EC 2.7.7.41
5. CDP-DG(i-13:0/i-18:0) + Glycerol 3-phosphate => Cytidine monophosphate + PGP(i-13:0/i-18:0); catalyst: CDP-diacylglycerol--glycerol-3-phosphate 3-phosphatidyltransferase, mitochondrial (PGS1); EC 2.7.8.5
6. PGP(i-13:0/i-18:0) + Water => PG(i-13:0/i-18:0) + Phosphate; catalyst: Phosphatidylglycerophosphatase and protein-tyrosine phosphatase 1 (PTPMT1)
7. PG(i-13:0/i-18:0) + CDP-DG(i-13:0/i-16:0) => Cytidine monophosphate + CL(i-13:0/i-18:0/i-13:0/i-16:0); catalyst: Cardiolipin synthase (CRLS1)

## Linked pathways
Glycolysis via Dihydroxyacetone phosphate

## Proteins
Phosphatidate cytidylyltransferase 2 (CDS2, O95674); Cardiolipin synthase (CRLS1, Q9UJA2); CDP-diacylglycerol--glycerol-3-phosphate 3-phosphatidyltransferase, mitochondrial (PGS1, Q32NB8); Glycerol-3-phosphate acyltransferase 1, mitochondrial (GPAM, Q9HCL2); Glycerol-3-phosphate dehydrogenase [NAD(+)], cytoplasmic (GPD1, P21695); Phosphatidylglycerophosphatase and protein-tyrosine phosphatase 1 (PTPMT1, Q8WUK0); 1-acyl-sn-glycerol-3-phosphate acyltransferase epsilon (AGPAT5, Q9NUQ2)

## Metabolites
CDP-DG(i-13:0/i-16:0); CDP-DG(i-13:0/i-18:0); CL(i-13:0/i-18:0/i-13:0/i-16:0); Coenzyme A; Cytidine monophosphate; Cytidine triphosphate; Dihydroxyacetone phosphate; Glycerol 3-phosphate; Hydrogen Ion; Isooctadecanoyl-CoA; Isotridecanoyl-CoA; LPA(i-13:0/0:0); NAD; NADH; PA(i-13:0/i-18:0); PG(i-13:0/i-18:0); PGP(i-13:0/i-18:0); Phosphate; Pyrophosphate; Water

## Description
Cardiolipin (CL) is an important component of the inner mitochondrial membrane where it constitutes about 20% of the total lipid composition. It is essential for the optimal function of numerous enzymes that are involved in mitochondrial energy metabolism. (Wikipedia) Cardiolipin biosynthesis occurs mainly in the mitochondria, but there also exists an alternative synthesis route for CDP-diacylglycerol that takes place in the endoplasmic reticulum. This second route may supplement this pathway. All membrane-localized enzymes are coloured dark green in the image. First, dihydroxyacetone phosphate (or glycerone phosphate) from glycolysis is used by the cytosolic enzyme glycerol-3-phosphate dehydrogenase [NAD(+)] to synthesize sn-glycerol 3-phosphate. Second, the mitochondrial outer membrane enzyme glycerol-3-phosphate acyltransferase esterifies an acyl-group to the sn-1 position of sn-glycerol 3-phosphate to form 1-acyl-sn-glycerol 3-phosphate (lysophosphatidic acid or LPA). Third, the enzyme 1-acyl-sn-glycerol-3-phosphate acyltransferase converts LPA into phosphatidic acid (PA or 1,2-diacyl-sn-glycerol 3-phosphate) by esterifying an acyl-group to the sn-2 position of the glycerol backbone. PA is then transferred to the inner mitochondrial membrane to continue cardiolipin synthesis. Fourth, magnesium-dependent phosphatidate cytidylyltransferase catalyzes the conversion of PA into CDP-diacylglycerol. Fifth, CDP-diacylglycerol--glycerol-3-phosphate 3-phosphatidyltransferase synthesizes phosphatidylglycerophosphate (PGP). Sixth, phosphatidylglycerophosphatase and protein-tyrosine phosphatase dephosphorylates PGP to form phosphatidylglycerol (PG). Last, cardiolipin synthase catalyzes the synthesis of cardiolipin by transferring a phosphatidyl group from a second CDP-diacylglycerol to PG. It requires a divalent metal cation cofactor. Newly synthesized cardiolipins undergo remodeling, a process carried out by the enzyme tafazzin. A mutated tafazzin gene disrupts this post-synthetic remodeling and causes Barth syndrome (BTHS), an X-linked human disease (PMID: 16973164). BTHS patients seem to lack acyl specificity and consequently, many potential cardiolipin species can exist (PMID: 16226238).

## References
PMID 16678169, PMID 21173190, PMID 22409430, PMID 18238778, PMID 16460752, PMID 24549054, PMID 7772607, PMID 14702039, PMID 17974005